modelPP_PHO (edkerk/pcSecYeastSpecies): Reactions with no subsystem (part 35 of 129)
Organism: Komagataella phaffii GS115
18092 reactions and 849 genes.

5920. PAS chr2-2 0193 M8 GLNG Golgi N linked glycosylation II sec Mnn2pC complex (PAS_chr2-2_0193_GLNG_Golgi_N_linked_glycosylation_II_sec_Mnn2pC_complex)
   0.4 GDP-D-mannose + PAS_chr2-2_0193_M8_GNG_G3 => 0.4 GDP + PAS_chr2-2_0193_M8_GNG_G4  (Golgi)

5921. PAS_chr2-2_0201_degradation_misfolding_c
   PAS_chr2-2_0201_misfolding => PAS_chr2-2_0201_subunit  (cytoplasm)

5922. r_PAS_chr2-2_0201_subunit_degradation
   670 H2O + 670 ATP + PAS_chr2-2_0201_subunit => 670 H+ + 670 Phosphate + 11 L-Glutamine + 39 L-Glutamate + 670 ADP + 13 L-Methionine + 55 L-Serine + 20 L-Alanine + 23 L-Aspartate + 28 Glycine + 31 L-Asparagine + 28 L-Arginine + 10 L-Tryptophan + 38 L-Phenylalanine + 40 L-Lysine + 23 L-Tyrosine + 18 L-Threonine + 10 L-Cysteine + 38 L-Leucine + 13 L-Histidine + 27 L-Valine + 26 L-Proline + 26 L-Isoleucine  (cytoplasm)

5923. PAS chr2-2 0201 M8 GLNG Golgi N linked glycosylation I sec Och1p complex (PAS_chr2-2_0201_GLNG_Golgi_N_linked_glycosylation_I_sec_Och1p_complex)
   2 GDP-D-mannose + PAS_chr2-2_0201_M8 => 2 GDP + PAS_chr2-2_0201_M8_GNG_G1  (Golgi)

5924. PAS chr2-2 0201 M8 GLNG Golgi N linked glycosylation II sec MPOLI complex (PAS_chr2-2_0201_GLNG_Golgi_N_linked_glycosylation_II_sec_MPOLI_complex)
   3.6 GDP-D-mannose + PAS_chr2-2_0201_M8_GNG_G1 => 3.6 GDP + PAS_chr2-2_0201_M8_GNG_G2  (Golgi)

5925. PAS chr2-2 0201 M8 GLNG Golgi N linked glycosylation III sec MPoLII complex (PAS_chr2-2_0201_GLNG_Golgi_N_linked_glycosylation_III_sec_MPoLII_complex)
   12 GDP-D-mannose + PAS_chr2-2_0201_M8_GNG_G2 => 12 GDP + PAS_chr2-2_0201_M8_GNG_G3  (Golgi)

5926. PAS chr2-2 0201 M8 GLNG Golgi N linked glycosylation II sec Mnn2pA complex (PAS_chr2-2_0201_GLNG_Golgi_N_linked_glycosylation_II_sec_Mnn2pA_complex)
   0.4 GDP-D-mannose + PAS_chr2-2_0201_M8_GNG_G3 => 0.4 GDP + PAS_chr2-2_0201_M8_GNG_G4  (Golgi)

5927. PAS_chr2-2_0201_M8_GNG_G4 Mature (PAS_chr2-2_0201_Mature)
   PAS_chr2-2_0201_M8_GNG_G4 => PAS_chr2-2_0201_M8_GNG_G4_mature  (Golgi)

5928. PAS chr2-2 0201 M8 GLNG Golgi N linked glycosylation II sec Mnn2pB complex (PAS_chr2-2_0201_GLNG_Golgi_N_linked_glycosylation_II_sec_Mnn2pB_complex)
   0.4 GDP-D-mannose + PAS_chr2-2_0201_M8_GNG_G3 => 0.4 GDP + PAS_chr2-2_0201_M8_GNG_G4  (Golgi)

5929. PAS chr2-2 0201 M8 GLNG Golgi N linked glycosylation II sec Mnn2pC complex (PAS_chr2-2_0201_GLNG_Golgi_N_linked_glycosylation_II_sec_Mnn2pC_complex)
   0.4 GDP-D-mannose + PAS_chr2-2_0201_M8_GNG_G3 => 0.4 GDP + PAS_chr2-2_0201_M8_GNG_G4  (Golgi)

5930. PAS_chr2-2_0209 folding into m (PAS_chr2-2_0209_folding_m)
   PAS_chr2-2_0209_peptide => PAS_chr2-2_0209_folding  (mitochondrion)

5931. PAS_chr2-2_0209 Misfolding (PAS_chr2-2_0209_misfold_m)
   PAS_chr2-2_0209_folding => PAS_chr2-2_0209_misfolding  (mitochondrion)

5932. PAS_chr2-2_0209 Misfolding (PAS_chr2-2_0209_degradation_misfolding_m)
   PAS_chr2-2_0209_misfolding => PAS_chr2-2_0209_subunit  (mitochondrion)

5933. PAS_chr2-2_0220_degradation_misfolding_c
   PAS_chr2-2_0220_misfolding => PAS_chr2-2_0220_subunit  (cytoplasm)

5934. r_PAS_chr2-2_0220_subunit_degradation
   226 H2O + 226 ATP + PAS_chr2-2_0220_subunit => 226 H+ + 226 Phosphate + 6 L-Glutamine + 16 L-Glutamate + 226 ADP + L-Methionine + 11 L-Serine + 16 L-Alanine + 10 L-Aspartate + 12 Glycine + 5 L-Asparagine + 5 L-Arginine + 3 L-Tryptophan + 11 L-Phenylalanine + 11 L-Lysine + 4 L-Tyrosine + 9 L-Threonine + 2 L-Cysteine + 19 L-Leucine + 2 L-Histidine + 13 L-Valine + 9 L-Proline + 10 L-Isoleucine  (cytoplasm)

5935. PAS chr2-2 0220 OG M1 GLOG Golgi O linked manosylation I sec KTR complex (PAS_chr2-2_0220_GLOG_Golgi_O_linked_manosylation_I_sec_KTR_complex)
   2 GDP-D-mannose + PAS_chr2-2_0220_OG_M1 => 2 GDP + PAS_chr2-2_0220_OG_M1_GOG_G1  (Golgi)

5936. PAS_chr2-2_0220_OG_M1_GOG_G1 Mature (PAS_chr2-2_0220_Mature)
   PAS_chr2-2_0220_OG_M1_GOG_G1 => PAS_chr2-2_0220_OG_M1_GOG_G1_mature  (Golgi)

5937. PAS_chr2-2_0230_degradation_misfolding_c
   PAS_chr2-2_0230_misfolding => PAS_chr2-2_0230_subunit  (cytoplasm)

5938. r_PAS_chr2-2_0230_subunit_degradation
   1254 H2O + 1254 ATP + PAS_chr2-2_0230_subunit => 1254 H+ + 1254 Phosphate + 27 L-Glutamine + 48 L-Glutamate + 1254 ADP + 26 L-Methionine + 91 L-Serine + 85 L-Alanine + 41 L-Aspartate + 62 Glycine + 38 L-Asparagine + 34 L-Arginine + 9 L-Tryptophan + 46 L-Phenylalanine + 59 L-Lysine + 24 L-Tyrosine + 59 L-Threonine + 14 L-Cysteine + 93 L-Leucine + 16 L-Histidine + 82 L-Valine + 44 L-Proline + 68 L-Isoleucine  (cytoplasm)

5939. PAS chr2-2 0230 OG M1 M8 GLNG Golgi N linked glycosylation I sec Och1p complex (PAS_chr2-2_0230_GLNG_Golgi_N_linked_glycosylation_I_sec_Och1p_complex)
   2 GDP-D-mannose + PAS_chr2-2_0230_OG_M1_M8 => 2 GDP + PAS_chr2-2_0230_OG_M1_M8_GNG_G1  (Golgi)

5940. PAS chr2-2 0230 OG M1 M8 GLNG Golgi N linked glycosylation II sec MPOLI complex (PAS_chr2-2_0230_GLNG_Golgi_N_linked_glycosylation_II_sec_MPOLI_complex)
   3.6 GDP-D-mannose + PAS_chr2-2_0230_OG_M1_M8_GNG_G1 => 3.6 GDP + PAS_chr2-2_0230_OG_M1_M8_GNG_G2  (Golgi)

5941. PAS chr2-2 0230 OG M1 M8 GLNG Golgi N linked glycosylation III sec MPoLII complex (PAS_chr2-2_0230_GLNG_Golgi_N_linked_glycosylation_III_sec_MPoLII_complex)
   12 GDP-D-mannose + PAS_chr2-2_0230_OG_M1_M8_GNG_G2 => 12 GDP + PAS_chr2-2_0230_OG_M1_M8_GNG_G3  (Golgi)

5942. PAS chr2-2 0230 OG M1 M8 GLNG Golgi N linked glycosylation II sec Mnn2pA complex (PAS_chr2-2_0230_GLNG_Golgi_N_linked_glycosylation_II_sec_Mnn2pA_complex)
   0.4 GDP-D-mannose + PAS_chr2-2_0230_OG_M1_M8_GNG_G3 => 0.4 GDP + PAS_chr2-2_0230_OG_M1_M8_GNG_G4  (Golgi)

5943. PAS chr2-2 0230 OG M1 M8 GNG G4 GLOG Golgi O linked manosylation I sec KTR complex (PAS_chr2-2_0230_GLOG_Golgi_O_linked_manosylation_I_sec_KTR_complex)
   2 GDP-D-mannose + PAS_chr2-2_0230_OG_M1_M8_GNG_G4 => 2 GDP + PAS_chr2-2_0230_OG_M1_M8_GNG_G4_GOG_G1  (Golgi)

5944. PAS_chr2-2_0230_OG_M1_M8_GNG_G4_GOG_G1 Mature (PAS_chr2-2_0230_Mature)
   PAS_chr2-2_0230_OG_M1_M8_GNG_G4_GOG_G1 => PAS_chr2-2_0230_OG_M1_M8_GNG_G4_GOG_G1_mature  (Golgi)

5945. PAS chr2-2 0230 OG M1 M8 GLNG Golgi N linked glycosylation II sec Mnn2pB complex (PAS_chr2-2_0230_GLNG_Golgi_N_linked_glycosylation_II_sec_Mnn2pB_complex)
   0.4 GDP-D-mannose + PAS_chr2-2_0230_OG_M1_M8_GNG_G3 => 0.4 GDP + PAS_chr2-2_0230_OG_M1_M8_GNG_G4  (Golgi)

5946. PAS chr2-2 0230 OG M1 M8 GLNG Golgi N linked glycosylation II sec Mnn2pC complex (PAS_chr2-2_0230_GLNG_Golgi_N_linked_glycosylation_II_sec_Mnn2pC_complex)
   0.4 GDP-D-mannose + PAS_chr2-2_0230_OG_M1_M8_GNG_G3 => 0.4 GDP + PAS_chr2-2_0230_OG_M1_M8_GNG_G4  (Golgi)

5947. PAS_chr2-2_0235 folding into m (PAS_chr2-2_0235_folding_m)
   PAS_chr2-2_0235_peptide => PAS_chr2-2_0235_folding  (mitochondrion)

5948. PAS_chr2-2_0235 Misfolding (PAS_chr2-2_0235_misfold_m)
   PAS_chr2-2_0235_folding => PAS_chr2-2_0235_misfolding  (mitochondrion)

5949. PAS_chr2-2_0235 Misfolding (PAS_chr2-2_0235_degradation_misfolding_m)
   PAS_chr2-2_0235_misfolding => PAS_chr2-2_0235_subunit  (mitochondrion)

5950. PAS_chr2-2_0245 folding into m (PAS_chr2-2_0245_folding_m)
   PAS_chr2-2_0245_peptide => PAS_chr2-2_0245_folding  (mitochondrion)

5951. PAS_chr2-2_0245 Misfolding (PAS_chr2-2_0245_misfold_m)
   PAS_chr2-2_0245_folding => PAS_chr2-2_0245_misfolding  (mitochondrion)

5952. PAS_chr2-2_0245 Misfolding (PAS_chr2-2_0245_degradation_misfolding_m)
   PAS_chr2-2_0245_misfolding => PAS_chr2-2_0245_subunit  (mitochondrion)

5953. PAS chr2-2 0252 ERAD misfold sec Kar2p complex (PAS_chr2-2_0252_misfold_ERAD_sec_Kar2p_complex)
   7 ATP + 7 H2O + PAS_chr2-2_0252 => 7 ADP + 7 Phosphate + 7 H+ + PAS_chr2-2_0252_misf  (endoplasmic reticulum)

5954. PAS_chr2-2_0252_ERAD2B
   PAS_chr2-2_0252_misf => PAS_chr2-2_0252_misf_G1  (endoplasmic reticulum)

5955. PAS_chr2-2_0252_ER no real function3 (PAS_chr2-2_0252_ERAD3B)
   PAS_chr2-2_0252_misf_G1 => PAS_chr2-2_0252_misf_G2  (endoplasmic reticulum)

5956. PAS_chr2-2_0252_ER no real function4 (PAS_chr2-2_0252_ERAD4B)
   PAS_chr2-2_0252_misf_G2 => PAS_chr2-2_0252_misf_G3  (endoplasmic reticulum)

5957. PAS chr2-2 0252 GPImisfoldII (PAS_chr2-2_0252_ERAD5B)
   PAS_chr2-2_0252_misf_G3 => PAS_chr2-2_0252_misf_G4  (endoplasmic reticulum)

5958. PAS chr2-2 0252 sec Ubc6p Ubc7p Hrd1p Hrd3p Der1p complex (PAS_chr2-2_0252_ERADM_sec_Ubc6p_Ubc7p_Hrd1p_Hrd3p_Der1p_complex)
   PAS_chr2-2_0252_misf_G4 => PAS_chr2-2_0252_misf_G5  (endoplasmic reticulum)

5959. PAS_chr2-2_0252_ERADM2_sec_Ubc6p_Ubc7p_Doa10p_complex
   PAS_chr2-2_0252_misf_G4 => PAS_chr2-2_0252_misf_G5  (endoplasmic reticulum)

5960. PAS_chr2-2_0252_cycle_accumulation
   PAS_chr2-2_0252_misf => PAS_chr2-2_0252_misf2  (endoplasmic reticulum)

5961. PAS chr2-2 0252 cycle accumulation sec acc kar2p complex (PAS_chr2-2_0252_cycle_accumulation_sec_acc_Kar2p_complex)
   70 ATP + 70 H2O + PAS_chr2-2_0252_misf2 => 70 ADP + 70 Phosphate + 70 H+ + PAS_chr2-2_0252_misfolding_acc  (endoplasmic reticulum)

5962. PAS chr2-2 0252 ERAD sec Dsk2p Rad23p Uba1p complex (PAS_chr2-2_0252_ERAD7C_sec_Dsk2p_Rad23p_Uba1p_complex)
   PAS_chr2-2_0252_misf_G6 => PAS_chr2-2_0252_misfolding  (cytoplasm)

5963. PAS_chr2-2_0252_degradation_misfolding_c
   PAS_chr2-2_0252_misfolding => PAS_chr2-2_0252_subunit  (cytoplasm)

5964. r_PAS_chr2-2_0252_subunit_degradation
   340 H2O + 340 ATP + PAS_chr2-2_0252_subunit => 340 H+ + 340 Phosphate + 6 L-Glutamine + 11 L-Glutamate + 340 ADP + 5 L-Methionine + 11 L-Serine + 16 L-Alanine + 9 L-Aspartate + 16 Glycine + 10 L-Asparagine + 13 L-Arginine + 9 L-Tryptophan + 18 L-Phenylalanine + 8 L-Lysine + 21 L-Tyrosine + 12 L-Threonine + 4 L-Cysteine + 39 L-Leucine + 11 L-Histidine + 20 L-Valine + 5 L-Proline + 19 L-Isoleucine  (cytoplasm)

5965. PAS_chr2-2_0252_COPII_TransM_ERGL1B_sec_Sec12p_Sar1p_Sec23p_Sec24p_Bet1p_Bos1p_complex Pre budding complex forming for soluble proteins (PAS_chr2-2_0252_COPII_TransM_ERGL1B_sec_Sec12p_Sar1p_Sec23p_Sec24p_Bet1p_Bos1p_complex)
   H2O + GTP + PAS_chr2-2_0252 => Phosphate + H+ + GDP + PAS_chr2-2_0252_COP_coated  (endoplasmic reticulum)

5966. PAS_chr2-2_0252_COPII_TransM_ERGL1B_sec_Sec12p_Sar1p_Shl23p_Lst1p_Bet1p_Bos1p_complex Pre budding complex forming for soluble proteins (PAS_chr2-2_0252_COPII_TransM_ERGL1B_sec_Sec12p_Sar1p_Shl23p_Lst1p_Bet1p_Bos1p_complex)
   H2O + GTP + PAS_chr2-2_0252 => Phosphate + H+ + GDP + PAS_chr2-2_0252_COP_coated  (endoplasmic reticulum)

5967. PAS_chr2-2_0252 Mature (PAS_chr2-2_0252_Mature)
   PAS_chr2-2_0252 => PAS_chr2-2_0252_mature  (Golgi)

5968. PAS chr2-2 0266 ERAD misfold sec Kar2p complex (PAS_chr2-2_0266_misfold_ERAD_sec_Kar2p_complex)
   2 ATP + 2 H2O + PAS_chr2-2_0266 => 2 ADP + 2 Phosphate + 2 H+ + PAS_chr2-2_0266_misf  (endoplasmic reticulum)

5969. PAS_chr2-2_0266_ERAD2B
   PAS_chr2-2_0266_misf => PAS_chr2-2_0266_misf_G1  (endoplasmic reticulum)

5970. PAS_chr2-2_0266_ER no real function3 (PAS_chr2-2_0266_ERAD3B)
   PAS_chr2-2_0266_misf_G1 => PAS_chr2-2_0266_misf_G2  (endoplasmic reticulum)

5971. PAS_chr2-2_0266_ER no real function4 (PAS_chr2-2_0266_ERAD4B)
   PAS_chr2-2_0266_misf_G2 => PAS_chr2-2_0266_misf_G3  (endoplasmic reticulum)

5972. PAS chr2-2 0266 GPImisfoldII (PAS_chr2-2_0266_ERAD5B)
   PAS_chr2-2_0266_misf_G3 => PAS_chr2-2_0266_misf_G4  (endoplasmic reticulum)

5973. PAS_chr2-2_0266_Survaliancecplx formation of misfoled protein_Yos9p_Hrd3p_Hrd1p_Usa1p_Der1p (PAS_chr2-2_0266_ERADL_sec_Ubc6p_Ubc7p_Yos9p_Hrd1p_Hrd3p_Der1p_Usa1p_complex)
   PAS_chr2-2_0266_misf_G4 => PAS_chr2-2_0266_misf_G5  (endoplasmic reticulum)

5974. PAS_chr2-2_0266_cycle_accumulation
   PAS_chr2-2_0266_misf => PAS_chr2-2_0266_misf2  (endoplasmic reticulum)

5975. PAS chr2-2 0266 cycle accumulation sec acc kar2p complex (PAS_chr2-2_0266_cycle_accumulation_sec_acc_Kar2p_complex)
   20 ATP + 20 H2O + PAS_chr2-2_0266_misf2 => 20 ADP + 20 Phosphate + 20 H+ + PAS_chr2-2_0266_misfolding_acc  (endoplasmic reticulum)

5976. PAS chr2-2 0266 ERAD sec Dsk2p Rad23p Uba1p complex (PAS_chr2-2_0266_ERAD7C_sec_Dsk2p_Rad23p_Uba1p_complex)
   PAS_chr2-2_0266_misf_G6 => PAS_chr2-2_0266_misfolding  (cytoplasm)

5977. PAS_chr2-2_0266_degradation_misfolding_c
   PAS_chr2-2_0266_misfolding => PAS_chr2-2_0266_subunit  (cytoplasm)

5978. r_PAS_chr2-2_0266_subunit_degradation
   68 H2O + 68 ATP + PAS_chr2-2_0266_subunit => 68 H+ + 68 Phosphate + L-Glutamine + 68 ADP + 2 L-Methionine + 4 L-Serine + 4 L-Alanine + L-Aspartate + 6 Glycine + 2 L-Asparagine + 3 L-Arginine + 6 L-Phenylalanine + 3 L-Lysine + 3 L-Tyrosine + L-Cysteine + 3 L-Leucine + 2 L-Histidine + 5 L-Valine + 5 L-Proline + 3 L-Isoleucine  (cytoplasm)

5979. PAS_chr2-2_0266_COPII_TransM_ERGL1B_sec_Sec12p_Sar1p_Sec23p_Sec24p_Bet1p_Bos1p_complex Pre budding complex forming for soluble proteins (PAS_chr2-2_0266_COPII_TransM_ERGL1B_sec_Sec12p_Sar1p_Sec23p_Sec24p_Bet1p_Bos1p_complex)
   H2O + GTP + PAS_chr2-2_0266 => Phosphate + H+ + GDP + PAS_chr2-2_0266_COP_coated  (endoplasmic reticulum)

5980. PAS_chr2-2_0266_COPII_TransM_ERGL1B_sec_Sec12p_Sar1p_Shl23p_Lst1p_Bet1p_Bos1p_complex Pre budding complex forming for soluble proteins (PAS_chr2-2_0266_COPII_TransM_ERGL1B_sec_Sec12p_Sar1p_Shl23p_Lst1p_Bet1p_Bos1p_complex)
   H2O + GTP + PAS_chr2-2_0266 => Phosphate + H+ + GDP + PAS_chr2-2_0266_COP_coated  (endoplasmic reticulum)

5981. PAS_chr2-2_0266 Mature (PAS_chr2-2_0266_Mature)
   PAS_chr2-2_0266 => PAS_chr2-2_0266_mature  (Golgi)

5982. PAS_chr2-2_0272 folding into p (PAS_chr2-2_0272_folding_p)
   PAS_chr2-2_0272_peptide => PAS_chr2-2_0272_folding  (peroxisome)

5983. PAS_chr2-2_0272 Misfolding (PAS_chr2-2_0272_misfold_p)
   PAS_chr2-2_0272_folding => PAS_chr2-2_0272_misfolding  (peroxisome)

5984. PAS_chr2-2_0272 Misfolding (PAS_chr2-2_0272_degradation_misfolding_p)
   PAS_chr2-2_0272_misfolding => PAS_chr2-2_0272_subunit  (peroxisome)

5985. PAS_chr2-2_0276 folding into vm (PAS_chr2-2_0276_folding_vm)
   PAS_chr2-2_0276_peptide => PAS_chr2-2_0276_folding  (vacuolar membrane)

5986. PAS_chr2-2_0276 Misfolding (PAS_chr2-2_0276_misfold_vm)
   PAS_chr2-2_0276_folding => PAS_chr2-2_0276_misfolding  (vacuolar membrane)

5987. PAS_chr2-2_0276 Misfolding (PAS_chr2-2_0276_degradation_misfolding_vm)
   PAS_chr2-2_0276_misfolding => PAS_chr2-2_0276_subunit  (vacuolar membrane)

5988. PAS_chr2-2_0278 folding into m (PAS_chr2-2_0278_folding_m)
   PAS_chr2-2_0278_peptide => PAS_chr2-2_0278_folding  (mitochondrion)

5989. PAS_chr2-2_0278 Misfolding (PAS_chr2-2_0278_misfold_m)
   PAS_chr2-2_0278_folding => PAS_chr2-2_0278_misfolding  (mitochondrion)

5990. PAS_chr2-2_0278 Misfolding (PAS_chr2-2_0278_degradation_misfolding_m)
   PAS_chr2-2_0278_misfolding => PAS_chr2-2_0278_subunit  (mitochondrion)

5991. PAS_chr2-2_0279 folding into p (PAS_chr2-2_0279_folding_p)
   PAS_chr2-2_0279_peptide => PAS_chr2-2_0279_folding  (peroxisome)

5992. PAS_chr2-2_0279 Misfolding (PAS_chr2-2_0279_misfold_p)
   PAS_chr2-2_0279_folding => PAS_chr2-2_0279_misfolding  (peroxisome)

5993. PAS_chr2-2_0279 Misfolding (PAS_chr2-2_0279_degradation_misfolding_p)
   PAS_chr2-2_0279_misfolding => PAS_chr2-2_0279_subunit  (peroxisome)

5994. PAS_chr2-2_0283 folding into m (PAS_chr2-2_0283_folding_m)
   PAS_chr2-2_0283_peptide => PAS_chr2-2_0283_folding  (mitochondrion)

5995. PAS_chr2-2_0283 Misfolding (PAS_chr2-2_0283_misfold_m)
   PAS_chr2-2_0283_folding => PAS_chr2-2_0283_misfolding  (mitochondrion)

5996. PAS_chr2-2_0283 Misfolding (PAS_chr2-2_0283_degradation_misfolding_m)
   PAS_chr2-2_0283_misfolding => PAS_chr2-2_0283_subunit  (mitochondrion)

5997. PAS_chr2-2_0286_degradation_misfolding_c
   PAS_chr2-2_0286_misfolding => PAS_chr2-2_0286_subunit  (cytoplasm)

5998. r_PAS_chr2-2_0286_subunit_degradation
   968 H2O + 968 ATP + PAS_chr2-2_0286_subunit => 968 H+ + 968 Phosphate + 20 L-Glutamine + 41 L-Glutamate + 968 ADP + 16 L-Methionine + 59 L-Serine + 45 L-Alanine + 35 L-Aspartate + 36 Glycine + 38 L-Asparagine + 36 L-Arginine + 18 L-Tryptophan + 36 L-Phenylalanine + 53 L-Lysine + 32 L-Tyrosine + 36 L-Threonine + 16 L-Cysteine + 82 L-Leucine + 16 L-Histidine + 51 L-Valine + 36 L-Proline + 44 L-Isoleucine  (cytoplasm)

5999. PAS chr2-2 0286 M8 GLNG Golgi N linked glycosylation I sec Och1p complex (PAS_chr2-2_0286_GLNG_Golgi_N_linked_glycosylation_I_sec_Och1p_complex)
   GDP-D-mannose + PAS_chr2-2_0286_M8 => GDP + PAS_chr2-2_0286_M8_GNG_G1  (Golgi)

6000. PAS chr2-2 0286 M8 GLNG Golgi N linked glycosylation II sec MPOLI complex (PAS_chr2-2_0286_GLNG_Golgi_N_linked_glycosylation_II_sec_MPOLI_complex)
   1.8 GDP-D-mannose + PAS_chr2-2_0286_M8_GNG_G1 => 1.8 GDP + PAS_chr2-2_0286_M8_GNG_G2  (Golgi)

6001. PAS chr2-2 0286 M8 GLNG Golgi N linked glycosylation III sec MPoLII complex (PAS_chr2-2_0286_GLNG_Golgi_N_linked_glycosylation_III_sec_MPoLII_complex)
   6 GDP-D-mannose + PAS_chr2-2_0286_M8_GNG_G2 => 6 GDP + PAS_chr2-2_0286_M8_GNG_G3  (Golgi)

6002. PAS chr2-2 0286 M8 GLNG Golgi N linked glycosylation II sec Mnn2pA complex (PAS_chr2-2_0286_GLNG_Golgi_N_linked_glycosylation_II_sec_Mnn2pA_complex)
   0.2 GDP-D-mannose + PAS_chr2-2_0286_M8_GNG_G3 => 0.2 GDP + PAS_chr2-2_0286_M8_GNG_G4  (Golgi)

6003. PAS_chr2-2_0286_M8_GNG_G4 Mature (PAS_chr2-2_0286_Mature)
   PAS_chr2-2_0286_M8_GNG_G4 => PAS_chr2-2_0286_M8_GNG_G4_mature  (Golgi)

6004. PAS chr2-2 0286 M8 GLNG Golgi N linked glycosylation II sec Mnn2pB complex (PAS_chr2-2_0286_GLNG_Golgi_N_linked_glycosylation_II_sec_Mnn2pB_complex)
   0.2 GDP-D-mannose + PAS_chr2-2_0286_M8_GNG_G3 => 0.2 GDP + PAS_chr2-2_0286_M8_GNG_G4  (Golgi)

6005. PAS chr2-2 0286 M8 GLNG Golgi N linked glycosylation II sec Mnn2pC complex (PAS_chr2-2_0286_GLNG_Golgi_N_linked_glycosylation_II_sec_Mnn2pC_complex)
   0.2 GDP-D-mannose + PAS_chr2-2_0286_M8_GNG_G3 => 0.2 GDP + PAS_chr2-2_0286_M8_GNG_G4  (Golgi)

6006. PAS_chr2-2_0286_M8_GNG_G4_mature_GLER3_final demand (PAS_chr2-2_0286_GLER3_Final_demand)
   PAS_chr2-2_0286_mature => PAS_chr2-2_0286_folding  (endoplasmic reticulum)

6007. PAS_chr2-2_0290_degradation_misfolding_c
   PAS_chr2-2_0290_misfolding => PAS_chr2-2_0290_subunit  (cytoplasm)

6008. r_PAS_chr2-2_0290_subunit_degradation
   356 H2O + 356 ATP + PAS_chr2-2_0290_subunit => 356 H+ + 356 Phosphate + 15 L-Glutamine + 19 L-Glutamate + 356 ADP + 6 L-Methionine + 32 L-Serine + 17 L-Alanine + 16 L-Aspartate + 13 Glycine + 12 L-Asparagine + 16 L-Arginine + 11 L-Tryptophan + 8 L-Phenylalanine + 22 L-Lysine + 7 L-Tyrosine + 7 L-Threonine + 5 L-Cysteine + 14 L-Leucine + 6 L-Histidine + 15 L-Valine + 22 L-Proline + 12 L-Isoleucine  (cytoplasm)

6009. PAS chr2-2 0290 M8 GLNG Golgi N linked glycosylation I sec Och1p complex (PAS_chr2-2_0290_GLNG_Golgi_N_linked_glycosylation_I_sec_Och1p_complex)
   GDP-D-mannose + PAS_chr2-2_0290_M8 => GDP + PAS_chr2-2_0290_M8_GNG_G1  (Golgi)

6010. PAS chr2-2 0290 M8 GLNG Golgi N linked glycosylation II sec MPOLI complex (PAS_chr2-2_0290_GLNG_Golgi_N_linked_glycosylation_II_sec_MPOLI_complex)
   1.8 GDP-D-mannose + PAS_chr2-2_0290_M8_GNG_G1 => 1.8 GDP + PAS_chr2-2_0290_M8_GNG_G2  (Golgi)

6011. PAS chr2-2 0290 M8 GLNG Golgi N linked glycosylation III sec MPoLII complex (PAS_chr2-2_0290_GLNG_Golgi_N_linked_glycosylation_III_sec_MPoLII_complex)
   6 GDP-D-mannose + PAS_chr2-2_0290_M8_GNG_G2 => 6 GDP + PAS_chr2-2_0290_M8_GNG_G3  (Golgi)

6012. PAS chr2-2 0290 M8 GLNG Golgi N linked glycosylation II sec Mnn2pA complex (PAS_chr2-2_0290_GLNG_Golgi_N_linked_glycosylation_II_sec_Mnn2pA_complex)
   0.2 GDP-D-mannose + PAS_chr2-2_0290_M8_GNG_G3 => 0.2 GDP + PAS_chr2-2_0290_M8_GNG_G4  (Golgi)

6013. PAS_chr2-2_0290_M8_GNG_G4 Mature (PAS_chr2-2_0290_Mature)
   PAS_chr2-2_0290_M8_GNG_G4 => PAS_chr2-2_0290_M8_GNG_G4_mature  (Golgi)

6014. PAS chr2-2 0290 M8 GLNG Golgi N linked glycosylation II sec Mnn2pB complex (PAS_chr2-2_0290_GLNG_Golgi_N_linked_glycosylation_II_sec_Mnn2pB_complex)
   0.2 GDP-D-mannose + PAS_chr2-2_0290_M8_GNG_G3 => 0.2 GDP + PAS_chr2-2_0290_M8_GNG_G4  (Golgi)

6015. PAS chr2-2 0290 M8 GLNG Golgi N linked glycosylation II sec Mnn2pC complex (PAS_chr2-2_0290_GLNG_Golgi_N_linked_glycosylation_II_sec_Mnn2pC_complex)
   0.2 GDP-D-mannose + PAS_chr2-2_0290_M8_GNG_G3 => 0.2 GDP + PAS_chr2-2_0290_M8_GNG_G4  (Golgi)

6016. PAS_chr2-2_0293_degradation_misfolding_c
   PAS_chr2-2_0293_misfolding => PAS_chr2-2_0293_subunit  (cytoplasm)

6017. r_PAS_chr2-2_0293_subunit_degradation
   358 H2O + 358 ATP + PAS_chr2-2_0293_subunit => 358 H+ + 358 Phosphate + 10 L-Glutamine + 16 L-Glutamate + 358 ADP + 9 L-Methionine + 21 L-Serine + 19 L-Alanine + 21 L-Aspartate + 16 Glycine + 13 L-Asparagine + 14 L-Arginine + 9 L-Tryptophan + 11 L-Phenylalanine + 20 L-Lysine + 9 L-Tyrosine + 14 L-Threonine + 3 L-Cysteine + 21 L-Leucine + 7 L-Histidine + 16 L-Valine + 23 L-Proline + 5 L-Isoleucine  (cytoplasm)

6018. PAS chr2-2 0293 OG M1 GLOG Golgi O linked manosylation I sec KTR complex (PAS_chr2-2_0293_GLOG_Golgi_O_linked_manosylation_I_sec_KTR_complex)
   2 GDP-D-mannose + PAS_chr2-2_0293_OG_M1 => 2 GDP + PAS_chr2-2_0293_OG_M1_GOG_G1  (Golgi)

6019. PAS_chr2-2_0293_OG_M1_GOG_G1 Mature (PAS_chr2-2_0293_Mature)
   PAS_chr2-2_0293_OG_M1_GOG_G1 => PAS_chr2-2_0293_OG_M1_GOG_G1_mature  (Golgi)

6020. PAS_chr2-2_0294 folding into m (PAS_chr2-2_0294_folding_m)
   PAS_chr2-2_0294_peptide => PAS_chr2-2_0294_folding  (mitochondrion)

6021. PAS_chr2-2_0294 Misfolding (PAS_chr2-2_0294_misfold_m)
   PAS_chr2-2_0294_folding => PAS_chr2-2_0294_misfolding  (mitochondrion)

6022. PAS_chr2-2_0294 Misfolding (PAS_chr2-2_0294_degradation_misfolding_m)
   PAS_chr2-2_0294_misfolding => PAS_chr2-2_0294_subunit  (mitochondrion)

6023. PAS_chr2-2_0303 folding into m (PAS_chr2-2_0303_folding_m)
   PAS_chr2-2_0303_peptide => PAS_chr2-2_0303_folding  (mitochondrion)

6024. PAS_chr2-2_0303 Misfolding (PAS_chr2-2_0303_misfold_m)
   PAS_chr2-2_0303_folding => PAS_chr2-2_0303_misfolding  (mitochondrion)

6025. PAS_chr2-2_0303 Misfolding (PAS_chr2-2_0303_degradation_misfolding_m)
   PAS_chr2-2_0303_misfolding => PAS_chr2-2_0303_subunit  (mitochondrion)

6026. PAS_chr2-2_0330_degradation_misfolding_c
   PAS_chr2-2_0330_misfolding => PAS_chr2-2_0330_subunit  (cytoplasm)

6027. r_PAS_chr2-2_0330_subunit_degradation
   464 H2O + 464 ATP + PAS_chr2-2_0330_subunit => 464 H+ + 464 Phosphate + 5 L-Glutamine + 7 L-Glutamate + 464 ADP + 11 L-Methionine + 35 L-Serine + 26 L-Alanine + 13 L-Aspartate + 17 Glycine + 10 L-Asparagine + 13 L-Arginine + 13 L-Tryptophan + 29 L-Phenylalanine + 9 L-Lysine + 16 L-Tyrosine + 21 L-Threonine + 7 L-Cysteine + 47 L-Leucine + 8 L-Histidine + 19 L-Valine + 24 L-Proline + 28 L-Isoleucine  (cytoplasm)

6028. PAS chr2-2 0330 M8 GLNG Golgi N linked glycosylation I sec Och1p complex (PAS_chr2-2_0330_GLNG_Golgi_N_linked_glycosylation_I_sec_Och1p_complex)
   GDP-D-mannose + PAS_chr2-2_0330_M8 => GDP + PAS_chr2-2_0330_M8_GNG_G1  (Golgi)

6029. PAS chr2-2 0330 M8 GLNG Golgi N linked glycosylation II sec MPOLI complex (PAS_chr2-2_0330_GLNG_Golgi_N_linked_glycosylation_II_sec_MPOLI_complex)
   1.8 GDP-D-mannose + PAS_chr2-2_0330_M8_GNG_G1 => 1.8 GDP + PAS_chr2-2_0330_M8_GNG_G2  (Golgi)

6030. PAS chr2-2 0330 M8 GLNG Golgi N linked glycosylation III sec MPoLII complex (PAS_chr2-2_0330_GLNG_Golgi_N_linked_glycosylation_III_sec_MPoLII_complex)
   6 GDP-D-mannose + PAS_chr2-2_0330_M8_GNG_G2 => 6 GDP + PAS_chr2-2_0330_M8_GNG_G3  (Golgi)

6031. PAS chr2-2 0330 M8 GLNG Golgi N linked glycosylation II sec Mnn2pA complex (PAS_chr2-2_0330_GLNG_Golgi_N_linked_glycosylation_II_sec_Mnn2pA_complex)
   0.2 GDP-D-mannose + PAS_chr2-2_0330_M8_GNG_G3 => 0.2 GDP + PAS_chr2-2_0330_M8_GNG_G4  (Golgi)

6032. PAS_chr2-2_0330_M8_GNG_G4 Mature (PAS_chr2-2_0330_Mature)
   PAS_chr2-2_0330_M8_GNG_G4 => PAS_chr2-2_0330_M8_GNG_G4_mature  (Golgi)

6033. PAS chr2-2 0330 M8 GLNG Golgi N linked glycosylation II sec Mnn2pB complex (PAS_chr2-2_0330_GLNG_Golgi_N_linked_glycosylation_II_sec_Mnn2pB_complex)
   0.2 GDP-D-mannose + PAS_chr2-2_0330_M8_GNG_G3 => 0.2 GDP + PAS_chr2-2_0330_M8_GNG_G4  (Golgi)

6034. PAS chr2-2 0330 M8 GLNG Golgi N linked glycosylation II sec Mnn2pC complex (PAS_chr2-2_0330_GLNG_Golgi_N_linked_glycosylation_II_sec_Mnn2pC_complex)
   0.2 GDP-D-mannose + PAS_chr2-2_0330_M8_GNG_G3 => 0.2 GDP + PAS_chr2-2_0330_M8_GNG_G4  (Golgi)

6035. PAS_chr2-2_0338 folding into p (PAS_chr2-2_0338_folding_p)
   PAS_chr2-2_0338_peptide => PAS_chr2-2_0338_folding  (peroxisome)

6036. PAS_chr2-2_0338 Misfolding (PAS_chr2-2_0338_misfold_p)
   PAS_chr2-2_0338_folding => PAS_chr2-2_0338_misfolding  (peroxisome)

6037. PAS_chr2-2_0338 Misfolding (PAS_chr2-2_0338_degradation_misfolding_p)
   PAS_chr2-2_0338_misfolding => PAS_chr2-2_0338_subunit  (peroxisome)

6038. PAS_chr2-2_0343 folding into vm (PAS_chr2-2_0343_folding_vm)
   PAS_chr2-2_0343_peptide => PAS_chr2-2_0343_folding  (vacuolar membrane)

6039. PAS_chr2-2_0343 Misfolding (PAS_chr2-2_0343_misfold_vm)
   PAS_chr2-2_0343_folding => PAS_chr2-2_0343_misfolding  (vacuolar membrane)

6040. PAS_chr2-2_0343 Misfolding (PAS_chr2-2_0343_degradation_misfolding_vm)
   PAS_chr2-2_0343_misfolding => PAS_chr2-2_0343_subunit  (vacuolar membrane)

6041. PAS chr2-2 0346 GPI G6 ERAD sec Dsk2p Rad23p Uba1p complex (PAS_chr2-2_0346_ERAD7C_sec_Dsk2p_Rad23p_Uba1p_complex)
   PAS_chr2-2_0346_GPI_G6_misf_G6 => PAS_chr2-2_0346_misfolding  (cytoplasm)

6042. PAS_chr2-2_0346_degradation_misfolding_c
   PAS_chr2-2_0346_misfolding => PAS_chr2-2_0346_subunit  (cytoplasm)

6043. r_PAS_chr2-2_0346_subunit_degradation
   175 H2O + 175 ATP + PAS_chr2-2_0346_subunit => 175 H+ + 175 Phosphate + 8 L-Glutamine + 4 L-Glutamate + 175 ADP + 2 L-Methionine + 14 L-Serine + 10 L-Alanine + L-Aspartate + 6 Glycine + 5 L-Asparagine + 5 L-Arginine + 15 L-Phenylalanine + 5 L-Lysine + 4 L-Tyrosine + 11 L-Threonine + 2 L-Cysteine + 20 L-Leucine + 4 L-Histidine + 7 L-Valine + 4 L-Proline + 9 L-Isoleucine  (cytoplasm)

6044. PAS_chr2-2_0346_GPI_G6 Mature (PAS_chr2-2_0346_Mature)
   PAS_chr2-2_0346_GPI_G6 => PAS_chr2-2_0346_GPI_G6_mature  (Golgi)

6045. PAS_chr2-2_0349 folding into n (PAS_chr2-2_0349_folding_n)
   PAS_chr2-2_0349_peptide => PAS_chr2-2_0349_folding  (nucleus)

6046. PAS_chr2-2_0349 Misfolding (PAS_chr2-2_0349_misfold_n)
   PAS_chr2-2_0349_folding => PAS_chr2-2_0349_misfolding  (nucleus)

6047. PAS_chr2-2_0349 Misfolding (PAS_chr2-2_0349_degradation_misfolding_n)
   PAS_chr2-2_0349_misfolding => PAS_chr2-2_0349_subunit  (nucleus)

6048. PAS chr2-2 0355 ERAD misfold sec Kar2p complex (PAS_chr2-2_0355_misfold_ERAD_sec_Kar2p_complex)
   7 ATP + 7 H2O + PAS_chr2-2_0355 => 7 ADP + 7 Phosphate + 7 H+ + PAS_chr2-2_0355_misf  (endoplasmic reticulum)

6049. PAS_chr2-2_0355_ERAD2B
   PAS_chr2-2_0355_misf => PAS_chr2-2_0355_misf_G1  (endoplasmic reticulum)

6050. PAS_chr2-2_0355_ER no real function3 (PAS_chr2-2_0355_ERAD3B)
   PAS_chr2-2_0355_misf_G1 => PAS_chr2-2_0355_misf_G2  (endoplasmic reticulum)

6051. PAS_chr2-2_0355_ER no real function4 (PAS_chr2-2_0355_ERAD4B)
   PAS_chr2-2_0355_misf_G2 => PAS_chr2-2_0355_misf_G3  (endoplasmic reticulum)

6052. PAS chr2-2 0355 GPImisfoldII (PAS_chr2-2_0355_ERAD5B)
   PAS_chr2-2_0355_misf_G3 => PAS_chr2-2_0355_misf_G4  (endoplasmic reticulum)

6053. PAS_chr2-2_0355_Survaliancecplx formation of misfoled protein_Yos9p_Hrd3p_Hrd1p_Usa1p_Der1p (PAS_chr2-2_0355_ERADL_sec_Ubc6p_Ubc7p_Yos9p_Hrd1p_Hrd3p_Der1p_Usa1p_complex)
   PAS_chr2-2_0355_misf_G4 => PAS_chr2-2_0355_misf_G5  (endoplasmic reticulum)

6054. PAS_chr2-2_0355_cycle_accumulation
   PAS_chr2-2_0355_misf => PAS_chr2-2_0355_misf2  (endoplasmic reticulum)

6055. PAS chr2-2 0355 cycle accumulation sec acc kar2p complex (PAS_chr2-2_0355_cycle_accumulation_sec_acc_Kar2p_complex)
   70 ATP + 70 H2O + PAS_chr2-2_0355_misf2 => 70 ADP + 70 Phosphate + 70 H+ + PAS_chr2-2_0355_misfolding_acc  (endoplasmic reticulum)

6056. PAS chr2-2 0355 ERAD sec Dsk2p Rad23p Uba1p complex (PAS_chr2-2_0355_ERAD7C_sec_Dsk2p_Rad23p_Uba1p_complex)
   PAS_chr2-2_0355_misf_G6 => PAS_chr2-2_0355_misfolding  (cytoplasm)

6057. PAS_chr2-2_0355_degradation_misfolding_c
   PAS_chr2-2_0355_misfolding => PAS_chr2-2_0355_subunit  (cytoplasm)

6058. r_PAS_chr2-2_0355_subunit_degradation
   340 H2O + 340 ATP + PAS_chr2-2_0355_subunit => 340 H+ + 340 Phosphate + 7 L-Glutamine + 8 L-Glutamate + 340 ADP + 7 L-Methionine + 20 L-Serine + 28 L-Alanine + 10 L-Aspartate + 27 Glycine + 3 L-Asparagine + 9 L-Arginine + 3 L-Tryptophan + 16 L-Phenylalanine + 22 L-Lysine + 9 L-Tyrosine + 17 L-Threonine + 2 L-Cysteine + 21 L-Leucine + L-Histidine + 24 L-Valine + 14 L-Proline + 15 L-Isoleucine  (cytoplasm)

6059. PAS_chr2-2_0355_COPII_TransM_ERGL1B_sec_Sec12p_Sar1p_Sec23p_Sec24p_Bet1p_Bos1p_complex Pre budding complex forming for soluble proteins (PAS_chr2-2_0355_COPII_TransM_ERGL1B_sec_Sec12p_Sar1p_Sec23p_Sec24p_Bet1p_Bos1p_complex)
   H2O + GTP + PAS_chr2-2_0355 => Phosphate + H+ + GDP + PAS_chr2-2_0355_COP_coated  (endoplasmic reticulum)

6060. PAS_chr2-2_0355_COPII_TransM_ERGL1B_sec_Sec12p_Sar1p_Shl23p_Lst1p_Bet1p_Bos1p_complex Pre budding complex forming for soluble proteins (PAS_chr2-2_0355_COPII_TransM_ERGL1B_sec_Sec12p_Sar1p_Shl23p_Lst1p_Bet1p_Bos1p_complex)
   H2O + GTP + PAS_chr2-2_0355 => Phosphate + H+ + GDP + PAS_chr2-2_0355_COP_coated  (endoplasmic reticulum)

6061. PAS_chr2-2_0355 Mature (PAS_chr2-2_0355_Mature)
   PAS_chr2-2_0355 => PAS_chr2-2_0355_mature  (Golgi)

6062. PAS chr2-2 0357 ERAD misfold sec Kar2p complex (PAS_chr2-2_0357_misfold_ERAD_sec_Kar2p_complex)
   10 ATP + 10 H2O + PAS_chr2-2_0357 => 10 ADP + 10 Phosphate + 10 H+ + PAS_chr2-2_0357_misf  (endoplasmic reticulum)

6063. PAS_chr2-2_0357_ERAD2B
   PAS_chr2-2_0357_misf => PAS_chr2-2_0357_misf_G1  (endoplasmic reticulum)

6064. PAS_chr2-2_0357_ER no real function3 (PAS_chr2-2_0357_ERAD3B)
   PAS_chr2-2_0357_misf_G1 => PAS_chr2-2_0357_misf_G2  (endoplasmic reticulum)

6065. PAS_chr2-2_0357_ER no real function4 (PAS_chr2-2_0357_ERAD4B)
   PAS_chr2-2_0357_misf_G2 => PAS_chr2-2_0357_misf_G3  (endoplasmic reticulum)

6066. PAS chr2-2 0357 GPImisfoldII (PAS_chr2-2_0357_ERAD5B)
   PAS_chr2-2_0357_misf_G3 => PAS_chr2-2_0357_misf_G4  (endoplasmic reticulum)

6067. PAS chr2-2 0357 sec Ubc6p Ubc7p Hrd1p Hrd3p Der1p complex (PAS_chr2-2_0357_ERADM_sec_Ubc6p_Ubc7p_Hrd1p_Hrd3p_Der1p_complex)
   PAS_chr2-2_0357_misf_G4 => PAS_chr2-2_0357_misf_G5  (endoplasmic reticulum)

6068. PAS_chr2-2_0357_ERADM2_sec_Ubc6p_Ubc7p_Doa10p_complex
   PAS_chr2-2_0357_misf_G4 => PAS_chr2-2_0357_misf_G5  (endoplasmic reticulum)

6069. PAS_chr2-2_0357_cycle_accumulation
   PAS_chr2-2_0357_misf => PAS_chr2-2_0357_misf2  (endoplasmic reticulum)

6070. PAS chr2-2 0357 cycle accumulation sec acc kar2p complex (PAS_chr2-2_0357_cycle_accumulation_sec_acc_Kar2p_complex)
   100 ATP + 100 H2O + PAS_chr2-2_0357_misf2 => 100 ADP + 100 Phosphate + 100 H+ + PAS_chr2-2_0357_misfolding_acc  (endoplasmic reticulum)

6071. PAS chr2-2 0357 ERAD sec Dsk2p Rad23p Uba1p complex (PAS_chr2-2_0357_ERAD7C_sec_Dsk2p_Rad23p_Uba1p_complex)
   PAS_chr2-2_0357_misf_G6 => PAS_chr2-2_0357_misfolding  (cytoplasm)

6072. PAS_chr2-2_0357_degradation_misfolding_c
   PAS_chr2-2_0357_misfolding => PAS_chr2-2_0357_subunit  (cytoplasm)

6073. r_PAS_chr2-2_0357_subunit_degradation
   479 H2O + 479 ATP + PAS_chr2-2_0357_subunit => 479 H+ + 479 Phosphate + 10 L-Glutamine + 14 L-Glutamate + 479 ADP + 10 L-Methionine + 23 L-Serine + 19 L-Alanine + 14 L-Aspartate + 27 Glycine + 11 L-Asparagine + 8 L-Arginine + 9 L-Tryptophan + 35 L-Phenylalanine + 16 L-Lysine + 15 L-Tyrosine + 25 L-Threonine + 5 L-Cysteine + 49 L-Leucine + 8 L-Histidine + 24 L-Valine + 17 L-Proline + 31 L-Isoleucine  (cytoplasm)

6074. PAS_chr2-2_0357_COPII_TransM_ERGL1B_sec_Sec12p_Sar1p_Sec23p_Sec24p_Bet1p_Bos1p_complex Pre budding complex forming for soluble proteins (PAS_chr2-2_0357_COPII_TransM_ERGL1B_sec_Sec12p_Sar1p_Sec23p_Sec24p_Bet1p_Bos1p_complex)
   H2O + GTP + PAS_chr2-2_0357 => Phosphate + H+ + GDP + PAS_chr2-2_0357_COP_coated  (endoplasmic reticulum)

6075. PAS_chr2-2_0357_COPII_TransM_ERGL1B_sec_Sec12p_Sar1p_Shl23p_Lst1p_Bet1p_Bos1p_complex Pre budding complex forming for soluble proteins (PAS_chr2-2_0357_COPII_TransM_ERGL1B_sec_Sec12p_Sar1p_Shl23p_Lst1p_Bet1p_Bos1p_complex)
   H2O + GTP + PAS_chr2-2_0357 => Phosphate + H+ + GDP + PAS_chr2-2_0357_COP_coated  (endoplasmic reticulum)

6076. PAS_chr2-2_0357 Mature (PAS_chr2-2_0357_Mature)
   PAS_chr2-2_0357 => PAS_chr2-2_0357_mature  (Golgi)

6077. PAS_chr2-2_0366 folding into m (PAS_chr2-2_0366_folding_m)
   PAS_chr2-2_0366_peptide => PAS_chr2-2_0366_folding  (mitochondrion)

6078. PAS_chr2-2_0366 Misfolding (PAS_chr2-2_0366_misfold_m)
   PAS_chr2-2_0366_folding => PAS_chr2-2_0366_misfolding  (mitochondrion)

6079. PAS_chr2-2_0366 Misfolding (PAS_chr2-2_0366_degradation_misfolding_m)
   PAS_chr2-2_0366_misfolding => PAS_chr2-2_0366_subunit  (mitochondrion)

6080. PAS_chr2-2_0380 folding into m (PAS_chr2-2_0380_folding_m)
   PAS_chr2-2_0380_peptide => PAS_chr2-2_0380_folding  (mitochondrion)

6081. PAS_chr2-2_0380 Misfolding (PAS_chr2-2_0380_misfold_m)
   PAS_chr2-2_0380_folding => PAS_chr2-2_0380_misfolding  (mitochondrion)

6082. PAS_chr2-2_0380 Misfolding (PAS_chr2-2_0380_degradation_misfolding_m)
   PAS_chr2-2_0380_misfolding => PAS_chr2-2_0380_subunit  (mitochondrion)

6083. PAS_chr2-2_0387 folding into n (PAS_chr2-2_0387_folding_n)
   PAS_chr2-2_0387_peptide => PAS_chr2-2_0387_folding  (nucleus)

6084. PAS_chr2-2_0387 Misfolding (PAS_chr2-2_0387_misfold_n)
   PAS_chr2-2_0387_folding => PAS_chr2-2_0387_misfolding  (nucleus)

6085. PAS_chr2-2_0387 Misfolding (PAS_chr2-2_0387_degradation_misfolding_n)
   PAS_chr2-2_0387_misfolding => PAS_chr2-2_0387_subunit  (nucleus)

6086. PAS_chr2-2_0391_degradation_misfolding_c
   PAS_chr2-2_0391_misfolding => PAS_chr2-2_0391_subunit  (cytoplasm)

6087. r_PAS_chr2-2_0391_subunit_degradation
   599 H2O + 599 ATP + PAS_chr2-2_0391_subunit => 599 H+ + 599 Phosphate + 12 L-Glutamine + 21 L-Glutamate + 599 ADP + 15 L-Methionine + 30 L-Serine + 41 L-Alanine + 16 L-Aspartate + 43 Glycine + 23 L-Asparagine + 18 L-Arginine + 16 L-Tryptophan + 34 L-Phenylalanine + 9 L-Lysine + 20 L-Tyrosine + 21 L-Threonine + 15 L-Cysteine + 37 L-Leucine + 5 L-Histidine + 40 L-Valine + 13 L-Proline + 33 L-Isoleucine  (cytoplasm)

6088. PAS chr2-2 0391 M8 GLNG Golgi N linked glycosylation I sec Och1p complex (PAS_chr2-2_0391_GLNG_Golgi_N_linked_glycosylation_I_sec_Och1p_complex)
   GDP-D-mannose + PAS_chr2-2_0391_M8 => GDP + PAS_chr2-2_0391_M8_GNG_G1  (Golgi)

6089. PAS chr2-2 0391 M8 GLNG Golgi N linked glycosylation II sec MPOLI complex (PAS_chr2-2_0391_GLNG_Golgi_N_linked_glycosylation_II_sec_MPOLI_complex)
   1.8 GDP-D-mannose + PAS_chr2-2_0391_M8_GNG_G1 => 1.8 GDP + PAS_chr2-2_0391_M8_GNG_G2  (Golgi)

6090. PAS chr2-2 0391 M8 GLNG Golgi N linked glycosylation III sec MPoLII complex (PAS_chr2-2_0391_GLNG_Golgi_N_linked_glycosylation_III_sec_MPoLII_complex)
   6 GDP-D-mannose + PAS_chr2-2_0391_M8_GNG_G2 => 6 GDP + PAS_chr2-2_0391_M8_GNG_G3  (Golgi)

6091. PAS chr2-2 0391 M8 GLNG Golgi N linked glycosylation II sec Mnn2pA complex (PAS_chr2-2_0391_GLNG_Golgi_N_linked_glycosylation_II_sec_Mnn2pA_complex)
   0.2 GDP-D-mannose + PAS_chr2-2_0391_M8_GNG_G3 => 0.2 GDP + PAS_chr2-2_0391_M8_GNG_G4  (Golgi)

6092. PAS_chr2-2_0391_M8_GNG_G4 Mature (PAS_chr2-2_0391_Mature)
   PAS_chr2-2_0391_M8_GNG_G4 => PAS_chr2-2_0391_M8_GNG_G4_mature  (Golgi)

6093. PAS chr2-2 0391 M8 GLNG Golgi N linked glycosylation II sec Mnn2pB complex (PAS_chr2-2_0391_GLNG_Golgi_N_linked_glycosylation_II_sec_Mnn2pB_complex)
   0.2 GDP-D-mannose + PAS_chr2-2_0391_M8_GNG_G3 => 0.2 GDP + PAS_chr2-2_0391_M8_GNG_G4  (Golgi)

6094. PAS chr2-2 0391 M8 GLNG Golgi N linked glycosylation II sec Mnn2pC complex (PAS_chr2-2_0391_GLNG_Golgi_N_linked_glycosylation_II_sec_Mnn2pC_complex)
   0.2 GDP-D-mannose + PAS_chr2-2_0391_M8_GNG_G3 => 0.2 GDP + PAS_chr2-2_0391_M8_GNG_G4  (Golgi)

6095. PAS_chr2-2_0401 folding into n (PAS_chr2-2_0401_folding_n)
   PAS_chr2-2_0401_peptide => PAS_chr2-2_0401_folding  (nucleus)

6096. PAS_chr2-2_0401 Misfolding (PAS_chr2-2_0401_misfold_n)
   PAS_chr2-2_0401_folding => PAS_chr2-2_0401_misfolding  (nucleus)

6097. PAS_chr2-2_0401 Misfolding (PAS_chr2-2_0401_degradation_misfolding_n)
   PAS_chr2-2_0401_misfolding => PAS_chr2-2_0401_subunit  (nucleus)

6098. PAS_chr2-2_0407 folding into m (PAS_chr2-2_0407_folding_m)
   PAS_chr2-2_0407_peptide => PAS_chr2-2_0407_folding  (mitochondrion)

6099. PAS_chr2-2_0407 Misfolding (PAS_chr2-2_0407_misfold_m)
   PAS_chr2-2_0407_folding => PAS_chr2-2_0407_misfolding  (mitochondrion)

6100. PAS_chr2-2_0407 Misfolding (PAS_chr2-2_0407_degradation_misfolding_m)
   PAS_chr2-2_0407_misfolding => PAS_chr2-2_0407_subunit  (mitochondrion)

6101. PAS_chr2-2_0420 folding into vm (PAS_chr2-2_0420_folding_vm)
   PAS_chr2-2_0420_peptide => PAS_chr2-2_0420_folding  (vacuolar membrane)

6102. PAS_chr2-2_0420 Misfolding (PAS_chr2-2_0420_misfold_vm)
   PAS_chr2-2_0420_folding => PAS_chr2-2_0420_misfolding  (vacuolar membrane)

6103. PAS_chr2-2_0420 Misfolding (PAS_chr2-2_0420_degradation_misfolding_vm)
   PAS_chr2-2_0420_misfolding => PAS_chr2-2_0420_subunit  (vacuolar membrane)

6104. PAS_chr2-2_0431 folding into n (PAS_chr2-2_0431_folding_n)
   PAS_chr2-2_0431_peptide => PAS_chr2-2_0431_folding  (nucleus)

6105. PAS_chr2-2_0431 Misfolding (PAS_chr2-2_0431_misfold_n)
   PAS_chr2-2_0431_folding => PAS_chr2-2_0431_misfolding  (nucleus)

6106. PAS_chr2-2_0431 Misfolding (PAS_chr2-2_0431_degradation_misfolding_n)
   PAS_chr2-2_0431_misfolding => PAS_chr2-2_0431_subunit  (nucleus)

6107. PAS_chr2-2_0434 folding into n (PAS_chr2-2_0434_folding_n)
   PAS_chr2-2_0434_peptide => PAS_chr2-2_0434_folding  (nucleus)

6108. PAS_chr2-2_0434 Misfolding (PAS_chr2-2_0434_misfold_n)
   PAS_chr2-2_0434_folding => PAS_chr2-2_0434_misfolding  (nucleus)

6109. PAS_chr2-2_0434 Misfolding (PAS_chr2-2_0434_degradation_misfolding_n)
   PAS_chr2-2_0434_misfolding => PAS_chr2-2_0434_subunit  (nucleus)

6110. PAS_chr2-2_0462 folding into m (PAS_chr2-2_0462_folding_m)
   PAS_chr2-2_0462_peptide => PAS_chr2-2_0462_folding  (mitochondrion)

6111. PAS_chr2-2_0462 Misfolding (PAS_chr2-2_0462_misfold_m)
   PAS_chr2-2_0462_folding => PAS_chr2-2_0462_misfolding  (mitochondrion)

6112. PAS_chr2-2_0462 Misfolding (PAS_chr2-2_0462_degradation_misfolding_m)
   PAS_chr2-2_0462_misfolding => PAS_chr2-2_0462_subunit  (mitochondrion)